1496.5998.PATRIC.KEGGprot.bhi (csbl/cdifficile_diet_interactions): Tyrosine metabolism
Organism: an organism or community that the file does not name
5 reactions and 7 genes.
The model file names no subsystems; reactions are grouped by the subsystem or pathway that their identifiers have in BiGG, VMH, KEGG or MetaCyc, so a group may be only a fragment of its pathway.
Identifiers like aqt:FN924_17550 are KEGG genes, often of other species, which seem to stand in for this genome's matching genes.

1. 3-Fumarylpyruvate Fumarylhydrolase, EC 3.7.1.-, 3.7.1.20, 3.7.1.5
   3-Fumarylpyruvate + H2O => Pyruvate + H+ + Fumarate  (cytosol)
   Genes: aqt:FN924_17550 or gej:A0V43_04730

2. 3,4-Dihydroxyphenylglycolaldehyde Reductase, EC 1.1.1.1
   3,4-Dihydroxymandelaldehyde + NADH + H+ <=> 3,4-Dihydroxyphenylethyleneglycol + NAD  (cytosol)
   Genes: toc:Toce_0214 or cdf:CD630_03340 or pdc:CDIF630_03291 or phy:AJ81_06075 or pdc:CDIF630_03250

3. Homogentisate 1,2-dioxygenase, EC 1.13.11.5
   O2 + Homogentisate => 4-Maleylacetoacetate + H+  (cytosol)

4. 4-Maleylacetoacetate cis-trans-isomerase, EC 5.2.1.2
   4-Maleylacetoacetate <=> Fumarylacetoacetate  (cytosol)

5. 4-Fumarylacetoacetate Fumarylhydrolase, EC 3.7.1.2
   Fumarylacetoacetate + H2O => H+ + Fumarate + Acetoacetate  (cytosol)